Aminoacyl-tRNA biosynthesis in Serratia symbiotica str. 'Cinara cedri'
Subsystem of Path2Models BMID000000141640, a genome-scale metabolic model of Serratia symbiotica str. 'Cinara cedri'. It holds 22 reactions and 24 genes.
The model assigns no subsystems; reactions are grouped by the KEGG pathway of their KEGG reaction, so a group may be only a fragment of its pathway. Arrows are two-way because the pipeline did not curate directions.

1. 10-Formyltetrahydrofolate:L-methionyl-tRNA N-formyltransferase, EC 2.1.2.9
   (6S)-5,6,7,8-tetrahydrofolate + N-formylmethionyl-tRNA(fMet) ⇌ 10-formyltetrahydrofolate(2-) + Met-tRNA(Met)  (intracellular)
   Genes: SCc_071

2. L-Methionine:tRNAMet ligase (AMP-forming), EC 6.1.1.10
   H(+) + diphosphate(3-) + AMP + Met-tRNA(Met) ⇌ ATP + L-methionine zwitterion + tRNA(Met)  (intracellular)
   Genes: SCc_537

3. L-glutamate:tRNA(Glu) ligase (AMP-forming), EC 6.1.1.17, 6.1.1.24
   ATP + L-glutamate + tRNA(Glu) ⇌ diphosphate(3-) + AMP + L-glutamyl-tRNA(Glu)  (intracellular)
   Genes: SCc_317

4. L-Isoleucine:tRNA(Ile) ligase (AMP-forming), EC 6.1.1.5
   H(+) + diphosphate(3-) + AMP + L-isoleucyl-tRNA(Ile) ⇌ L-isoleucine zwitterion + ATP + tRNA(Ile)  (intracellular)
   Genes: SCc_112

5. L-Asparagine:tRNA(Asn) ligase (AMP-forming), EC 6.1.1.22
   H(+) + diphosphate(3-) + AMP + Asn-tRNA(Asn) ⇌ L-asparagine zwitterion + ATP + tRNA(Asn)  (intracellular)
   Genes: SCc_306

6. L-Histidine:tRNA(His) ligase (AMP-forming), EC 6.1.1.21
   H(+) + diphosphate(3-) + AMP + L-histidyl-tRNA(His) ⇌ L-histidine zwitterion + ATP + tRNA(His)  (intracellular)
   Genes: SCc_560

7. L-Phenylalanine:tRNA(Ala) ligase (AMP-forming), EC 6.1.1.20
   H(+) + diphosphate(3-) + AMP + L-phenylalanyl-tRNA(Phe) ⇌ ATP + tRNA(Phe) + L-phenylalanine  (intracellular)
   Genes: SCc_399 or SCc_400

8. L-Arginine:tRNA(Arg) ligase (AMP-forming), EC 6.1.1.19
   2 H(+) + diphosphate(3-) + AMP + Arg-tRNA(Arg) ⇌ ATP + L-argininium(1+) + tRNA(Arg)  (intracellular)
   Genes: SCc_451

9. L-Glutamine:tRNA(Gln) ligase (AMP-forming), EC 6.1.1.18
   H(+) + diphosphate(3-) + AMP + Gln-tRNA(Gln) ⇌ ATP + L-glutamine zwitterion + tRNA(Gln)  (intracellular)
   Genes: SCc_269

10. L-Cysteine:tRNA(Cys) ligase (AMP-forming), EC 6.1.1.16
   H(+) + ATP + L-cysteine zwitterion + tRNA(Cys) ⇌ diphosphate(3-) + AMP + L-cysteinyl-tRNA(Cys)  (intracellular)
   Genes: SCc_330

11. glycine:tRNA(Gly) ligase (AMP-forming), EC 6.1.1.14
   H(+) + diphosphate(3-) + AMP + glycyl-tRNA(Gly) ⇌ glycine + ATP + tRNA(Gly)  (intracellular)
   Genes: SCc_023 or SCc_024

12. L-Aspartate:tRNA(Asp) ligase (AMP-forming), EC 6.1.1.12, 6.1.1.23
   ATP + L-aspartate(1-) + tRNA(Asp) ⇌ diphosphate(3-) + AMP + L-aspartyl-tRNA(Asn)  (intracellular)
   Genes: SCc_351

13. L-Serine:tRNA(Ser) ligase (AMP-forming), EC 6.1.1.11
   H(+) + diphosphate(3-) + AMP + L-seryl-tRNA(Ser) ⇌ ATP + L-serine + tRNA(Ser)  (intracellular)
   Genes: SCc_517

14. L-serine:tRNASec ligase (AMP-forming), EC 6.1.1.11
   H(+) + ATP + L-serine + tRNA(Sec) ⇌ diphosphate(3-) + AMP + L-seryl-tRNA(Sec)  (intracellular)
   Genes: SCc_517

15. L-Valine:tRNAVal ligase (AMP-forming), EC 6.1.1.9
   H(+) + diphosphate(3-) + AMP + L-valyl-tRNA(Val) ⇌ L-valine zwitterion + ATP + tRNA(Val)  (intracellular)
   Genes: SCc_748

16. L-Alanine:tRNA(Ala) ligase (AMP-forming), EC 6.1.1.7
   H(+) + diphosphate(3-) + AMP + Ala-tRNA(Ala) ⇌ ATP + L-alanine zwitterion + tRNA(Ala)  (intracellular)
   Genes: SCc_167

17. L-Lysine:tRNALys ligase (AMP-forming), EC 6.1.1.6
   H(+) + ATP + L-lysinium(1+) + MNXM95609 ⇌ diphosphate(3-) + AMP + L-lysyl-tRNA(Lys)  (intracellular)
   Genes: SCc_076 or SCc_192

18. L-Leucine:tRNA(Leu) ligase (AMP-forming), EC 6.1.1.4
   H(+) + diphosphate(3-) + AMP + Leu-tRNA(Leu) ⇌ L-leucine zwitterion + ATP + tRNA(Leu)  (intracellular)
   Genes: SCc_260

19. L-Threonine:tRNA(Thr) ligase (AMP-forming), EC 6.1.1.3
   H(+) + diphosphate(3-) + AMP + L-threonyl-tRNA(Thr) ⇌ L-threonine zwitterion + ATP + tRNA(Thr)  (intracellular)
   Genes: SCc_404

20. L-Tryptophan -tRNA(Trp) ligase (AMP-forming), EC 6.1.1.2
   H(+) + diphosphate(3-) + AMP + L-tryptophyl-tRNA(Trp) ⇌ ATP + tRNA(Trp) + L-tryptophan zwitterion  (intracellular)
   Genes: SCc_635

21. L-Tyrosine:tRNA(Tyr) ligase (AMP-forming), EC 6.1.1.1
   H(+) + diphosphate(3-) + AMP + L-tyrosyl-tRNA(Tyr) ⇌ ATP + L-tyrosine zwitterion + tRNA(Tyr)  (intracellular)
   Genes: SCc_339

22. L-proline:tRNA(Pro) ligase (AMP-forming), EC 6.1.1.15
   H(+) + diphosphate(3-) + AMP + L-prolyl-tRNA(Pro) ⇌ L-proline + ATP + tRNA(Pro)  (intracellular)
   Genes: SCc_223